One subsystem of NL_bin_26_pep (JianfengLiu1/Biohydrogen_GEMs_iMeta), a genome-scale metabolic model of an organism or community that the file does not name: 3 reactions and 2 genes.
The model file names no subsystems; reactions are grouped by the subsystem or pathway that their identifiers have in BiGG, VMH, KEGG or MetaCyc, so a group may be only a fragment of its pathway.

1. MECDPDH4E
   2-C-methyl-D-erythritol 2,4-cyclodiphosphate + Reduced ferredoxin + H+ <=> Oxidized ferredoxin + 1-hydroxy-2-methyl-2-(E)-butenyl 4-diphosphate + H2O  (cytosol)
   Genes: NL_bin_26_GM000439

2. 1-hydroxy-2-methyl-2-(E)-butenyl 4-diphosphate reductase (dmpp), EC 1.17.1.2
   1-hydroxy-2-methyl-2-(E)-butenyl 4-diphosphate + H+ + NADPH => Dimethylallyl diphosphate + H2O + NADP+  (cytosol)
   Genes: NL_bin_26_GM000447

3. 1-hydroxy-2-methyl-2-(E)-butenyl 4-diphosphate reductase (ipdp), EC 1.17.1.2
   1-hydroxy-2-methyl-2-(E)-butenyl 4-diphosphate + H+ + NADPH => H2O + Isopentenyl diphosphate + NADP+  (cytosol)
   Genes: NL_bin_26_GM000447

Genes: NL_bin_26_GM000447, NL_bin_26_GM000439

Subsystem: Terpenoid backbone biosynthesis